Streptomycin biosynthesis in Rickettsia rickettsii str. Brazil
Subsystem of Path2Models BMID000000140904, a genome-scale metabolic model of Rickettsia rickettsii str. Brazil. It holds 2 reactions and 2 genes.
The model assigns no subsystems; reactions are grouped by the KEGG pathway of their KEGG reaction, so a group may be only a fragment of its pathway. Arrows are two-way because the pipeline did not curate directions.

- H2O + 1D-myo-inositol 3-phosphate(2-) ⇌ myo-inositol + phosphate in the intracellular. 1D-myo-Inositol 3-phosphate phosphohydrolase (EC 3.1.3.25), encoded by RPN_05075. KEGG R01187.
- H(+) + dTDP-4-dehydro-6-deoxy-L-mannose(2-) + NADPH ⇌ NADP(+) + dTDP-6-deoxy-beta-L-mannose in the intracellular. dTDP-6-deoxy-L-talose:NADP+ 4-oxidoreductase (EC 1.1.1.133, 1.1.1.134), encoded by RPN_04330. KEGG R02776, R02777.